Pathway: Biosynthesis of cofactors - Escherichia coli DH1 (part 1 of 2)
KEGG pathway edj01240
Organism: Escherichia coli DH1 (Prokaryotes > Bacteria > Enterobacteria > Escherichia)
Derived from the reference map by orthology, which does not show that the pathway is active here.
Class: Pathway map

[Heme biosynthesis, plants and bacteria, glutamate => heme (module M00121, complete in this genome)]
(1) L-Glutamate => L-Glutamyl-tRNA(Glu). tRNA(Glu) + L-Glutamate + ATP <=> L-Glutamyl-tRNA(Glu) + Diphosphate + AMP (R05578, EC 6.1.1.17). Catalysed by glutamyl-tRNA synthetase: gltX (ECDH1ME8569_2336).
(2) L-Glutamyl-tRNA(Glu) => (S)-4-Amino-5-oxopentanoate. L-Glutamyl-tRNA(Glu) + NADPH + H+ <=> (S)-4-Amino-5-oxopentanoate + tRNA(Glu) + NADP+ (R04109, EC 1.2.1.70). Catalysed by glutamyl-tRNA reductase: hemA (ECDH1ME8569_1149).
(3) (S)-4-Amino-5-oxopentanoate => 5-Aminolevulinate. 5-Aminolevulinate <=> (S)-4-Amino-5-oxopentanoate (R02272, EC 5.4.3.8). Catalysed by glutamate-1-semialdehyde 2,1-aminomutase: hemL (ECDH1ME8569_0148).
(4) 5-Aminolevulinate => Porphobilinogen. 2 5-Aminolevulinate <=> Porphobilinogen + 2 H2O (R00036, EC 4.2.1.24). Catalysed by porphobilinogen synthase: hemB (ECDH1ME8569_0356).
(5) Porphobilinogen => Hydroxymethylbilane. 4 Porphobilinogen + H2O <=> Hydroxymethylbilane + 4 Ammonia (R00084, EC 2.5.1.61). Catalysed by hydroxymethylbilane synthase: hemC (ECDH1ME8569_3684).
(6) Hydroxymethylbilane => Uroporphyrinogen III. Hydroxymethylbilane <=> Uroporphyrinogen III + H2O (R03165, EC 4.2.1.75). Catalysed by uroporphyrinogen-III synthase: hemD (ECDH1ME8569_3683).
(7) Uroporphyrinogen III => Coproporphyrinogen III. Uroporphyrinogen III <=> Coproporphyrinogen III + 4 CO2 (R03197, EC 4.1.1.37). Catalysed by uroporphyrinogen decarboxylase: hemE (ECDH1ME8569_3857).
(8) Coproporphyrinogen III => Protoporphyrinogen IX. Coproporphyrinogen III + Oxygen <=> Protoporphyrinogen IX + 2 CO2 + 2 H2O (R03220, EC 1.3.3.3). Catalysed by coproporphyrinogen III oxidase: hemF (ECDH1ME8569_2370). Alternatively: Coproporphyrinogen III + 2 S-Adenosyl-L-methionine <=> Protoporphyrinogen IX + 2 CO2 + 2 L-Methionine + 2 5'-Deoxyadenosine (R06895, EC 1.3.98.3). Catalysed by oxygen-independent coproporphyrinogen III oxidase: hemN (ECDH1ME8569_3738).
(9) Protoporphyrinogen IX => Protoporphyrin. Protoporphyrinogen IX + 3 Quinone <=> Protoporphyrin + 3 Hydroquinone (R09489, EC 1.3.5.3). Catalysed by menaquinone-dependent protoporphyrinogen oxidase: hemG (ECDH1ME8569_3727).
(10) Protoporphyrin => Heme. Protoporphyrin + Fe2+ <=> Heme + 2 H+ (R00310, EC 4.98.1.1). Catalysed by protoporphyrin/coproporphyrin ferrochelatase: hemH (ECDH1ME8569_0459).

[Pimeloyl-ACP biosynthesis, BioC-BioH pathway, malonyl-ACP => pimeloyl-ACP (module M00572, complete in this genome)]
(1) Malonyl-[acyl-carrier protein] => Malonyl-[acp] methyl ester. S-Adenosyl-L-methionine + Malonyl-[acyl-carrier protein] <=> S-Adenosyl-L-homocysteine + Malonyl-[acp] methyl ester (R09543, EC 2.1.1.197). Catalysed by malonyl-CoA O-methyltransferase: bioC (ECDH1ME8569_0730).
(2) Malonyl-[acp] methyl ester => 3-Ketoglutaryl-[acp] methyl ester. Malonyl-[acp] methyl ester + Malonyl-[acyl-carrier protein] <=> 3-Ketoglutaryl-[acp] methyl ester + CO2 + Acyl-carrier protein (R10115, EC 2.3.1.179, 2.3.1.41). Catalysed by 3-oxoacyl-[acyl-carrier-protein] synthase I: fabB (ECDH1ME8569_2261); 3-oxoacyl-[acyl-carrier-protein] synthase II: fabF (ECDH1ME8569_1030).
(3) 3-Ketoglutaryl-[acp] methyl ester => 3-Hydroxyglutaryl-[acp] methyl ester. 3-Ketoglutaryl-[acp] methyl ester + NADPH + H+ <=> 3-Hydroxyglutaryl-[acp] methyl ester + NADP+ (R10116, EC 1.1.1.100). Catalysed by 3-oxoacyl-[acyl-carrier protein] reductase: fabG (ECDH1ME8569_1028).
(4) 3-Hydroxyglutaryl-[acp] methyl ester => Enoylglutaryl-[acp] methyl ester. 3-Hydroxyglutaryl-[acp] methyl ester <=> Enoylglutaryl-[acp] methyl ester + H2O (R10117, EC 4.2.1.59). Catalysed by 3-hydroxyacyl-[acyl-carrier-protein] dehydratase: fabZ (ECDH1ME8569_0173).
(5) Enoylglutaryl-[acp] methyl ester => Glutaryl-[acp] methyl ester. Enoylglutaryl-[acp] methyl ester + NADPH + H+ <=> Glutaryl-[acp] methyl ester + NADP+ (R10118, EC 1.3.1.10). Catalysed by enoyl-[acyl-carrier protein] reductase I: fabI (ECDH1ME8569_1230).
(6) Glutaryl-[acp] methyl ester => 3-Ketopimeloyl-[acp] methyl ester. Glutaryl-[acp] methyl ester + Malonyl-[acyl-carrier protein] <=> 3-Ketopimeloyl-[acp] methyl ester + CO2 + Acyl-carrier protein (R10119, EC 2.3.1.179, 2.3.1.41). Catalysed by 3-oxoacyl-[acyl-carrier-protein] synthase I: fabB; 3-oxoacyl-[acyl-carrier-protein] synthase II: fabF.
(7) 3-Ketopimeloyl-[acp] methyl ester => 3-Hydroxypimeloyl-[acp] methyl ester. 3-Ketopimeloyl-[acp] methyl ester + NADPH + H+ <=> 3-Hydroxypimeloyl-[acp] methyl ester + NADP+ (R10120, EC 1.1.1.100). Catalysed by 3-oxoacyl-[acyl-carrier protein] reductase: fabG.
(8) 3-Hydroxypimeloyl-[acp] methyl ester => Enoylpimeloyl-[acp] methyl ester. 3-Hydroxypimeloyl-[acp] methyl ester <=> Enoylpimeloyl-[acp] methyl ester + H2O (R10121, EC 4.2.1.59). Catalysed by 3-hydroxyacyl-[acyl-carrier-protein] dehydratase: fabZ.
(9) Enoylpimeloyl-[acp] methyl ester => Pimeloyl-[acyl-carrier protein] methyl ester. Enoylpimeloyl-[acp] methyl ester + NADPH + H+ <=> Pimeloyl-[acyl-carrier protein] methyl ester + NADP+ (R10122, EC 1.3.1.10). Catalysed by enoyl-[acyl-carrier protein] reductase I: fabI.
(10) Pimeloyl-[acyl-carrier protein] methyl ester => Pimeloyl-[acyl-carrier protein]. Pimeloyl-[acyl-carrier protein] methyl ester + H2O <=> Pimeloyl-[acyl-carrier protein] + Methanol (R09725, EC 3.1.1.85). Catalysed by pimeloyl-[acyl-carrier protein] methyl ester esterase: bioH (ECDH1ME8569_3291).

[Riboflavin biosynthesis, plants and bacteria, GTP => riboflavin/FMN/FAD (module M00125, complete in this genome)]
(1) GTP => 2,5-Diamino-6-(5-phospho-D-ribosylamino)pyrimidin-4(3H)-one. GTP + 4 H2O <=> Formate + 2,5-Diamino-6-(5-phospho-D-ribosylamino)pyrimidin-4(3H)-one + 2 Orthophosphate (R00425, EC 3.5.4.25). Catalysed by GTP cyclohydrolase II: ribA (ECDH1ME8569_1218).
(2) 2,5-Diamino-6-(5-phospho-D-ribosylamino)pyrimidin-4(3H)-one => 5-Amino-6-(5'-phosphoribosylamino)uracil. 2,5-Diamino-6-(5-phospho-D-ribosylamino)pyrimidin-4(3H)-one + H2O <=> 5-Amino-6-(5'-phosphoribosylamino)uracil + Ammonia (R03459, EC 3.5.4.26). Catalysed by diaminohydroxyphosphoribosylaminopyrimidine deaminase / 5-amino-6-(5-phosphoribosylamino)uracil reductase: ribD (ECDH1ME8569_0399).
(3) 5-Amino-6-(5'-phosphoribosylamino)uracil => 5-Amino-6-(5'-phospho-D-ribitylamino)uracil. 5-Amino-6-(5'-phospho-D-ribitylamino)uracil + NADP+ <=> 5-Amino-6-(5'-phosphoribosylamino)uracil + NADPH + H+ (R03458, EC 1.1.1.193). Catalysed by diaminohydroxyphosphoribosylaminopyrimidine deaminase / 5-amino-6-(5-phosphoribosylamino)uracil reductase: ribD.
(4) 5-Amino-6-(5'-phospho-D-ribitylamino)uracil => 5-Amino-6-(1-D-ribitylamino)uracil. 5-Amino-6-(5'-phospho-D-ribitylamino)uracil + H2O <=> 5-Amino-6-(1-D-ribitylamino)uracil + Orthophosphate (R07280, EC 3.1.3.104). Catalysed by FMN hydrolase / 5-amino-6-(5-phospho-D-ribitylamino)uracil phosphatase: ybjI (ECDH1ME8569_0796); FMN hydrolase / 5-amino-6-(5-phospho-D-ribitylamino)uracil phosphatase: yigB (ECDH1ME8569_3692).
(5) New starting compound: D-Ribulose 5-phosphate => L-3,4-Dihydroxybutan-2-one 4-phosphate. D-Ribulose 5-phosphate <=> L-3,4-Dihydroxybutan-2-one 4-phosphate + Formate (R07281, EC 4.1.99.12). Catalysed by 3,4-dihydroxy 2-butanone 4-phosphate synthase: ribB (ECDH1ME8569_2938).
(6) 5-Amino-6-(1-D-ribitylamino)uracil + L-3,4-Dihydroxybutan-2-one 4-phosphate => 6,7-Dimethyl-8-(D-ribityl)lumazine. 5-Amino-6-(1-D-ribitylamino)uracil + L-3,4-Dihydroxybutan-2-one 4-phosphate <=> 6,7-Dimethyl-8-(D-ribityl)lumazine + 2 H2O + Orthophosphate (R04457, EC 2.5.1.78). Catalysed by 6,7-dimethyl-8-ribityllumazine synthase: ribH (ECDH1ME8569_0400).
(7) 6,7-Dimethyl-8-(D-ribityl)lumazine => Riboflavin. 2 6,7-Dimethyl-8-(D-ribityl)lumazine <=> Riboflavin + 5-Amino-6-(1-D-ribitylamino)uracil (R00066, EC 2.5.1.9). Catalysed by riboflavin synthase: ribC (ECDH1ME8569_1607).
(8) Riboflavin => FMN. ATP + Riboflavin <=> ADP + FMN (R00549, EC 2.7.1.26). Catalysed by riboflavin kinase / FMN adenylyltransferase: ribF (ECDH1ME8569_0022).
(9) FMN => FAD. ATP + FMN <=> Diphosphate + FAD (R00161, EC 2.7.7.2). Catalysed by riboflavin kinase / FMN adenylyltransferase: ribF.

[Menaquinone biosynthesis, chorismate (+ polyprenyl-PP) => menaquinol (module M00116, complete in this genome)]
(1) Chorismate <=> Isochorismate (R01717, EC 5.4.4.2). Catalysed by menaquinone-specific isochorismate synthase: menF (ECDH1ME8569_2202).
(2) Isochorismate => 2-Succinyl-5-enolpyruvyl-6-hydroxy-3-cyclohexene-1-carboxylate. Isochorismate + 2-Oxoglutarate <=> 2-Succinyl-5-enolpyruvyl-6-hydroxy-3-cyclohexene-1-carboxylate + CO2 (R08165, EC 2.2.1.9). Catalysed by 2-succinyl-5-enolpyruvyl-6-hydroxy-3-cyclohexene-1-carboxylate synthase: menD (ECDH1ME8569_2201).
(3) 2-Succinyl-5-enolpyruvyl-6-hydroxy-3-cyclohexene-1-carboxylate => (1R,6R)-6-Hydroxy-2-succinylcyclohexa-2,4-diene-1-carboxylate. 2-Succinyl-5-enolpyruvyl-6-hydroxy-3-cyclohexene-1-carboxylate <=> (1R,6R)-6-Hydroxy-2-succinylcyclohexa-2,4-diene-1-carboxylate + Pyruvate (R08166, EC 4.2.99.20). Catalysed by 2-succinyl-6-hydroxy-2,4-cyclohexadiene-1-carboxylate synthase: yfbB (ECDH1ME8569_2200).
(4) (1R,6R)-6-Hydroxy-2-succinylcyclohexa-2,4-diene-1-carboxylate => 2-Succinylbenzoate. 2-Succinylbenzoate + H2O <=> (1R,6R)-6-Hydroxy-2-succinylcyclohexa-2,4-diene-1-carboxylate (R04031, EC 4.2.1.113). Catalysed by o-succinylbenzoate synthase: menC (ECDH1ME8569_2198).
(5) 2-Succinylbenzoate => 2-Succinylbenzoyl-CoA. ATP + 2-Succinylbenzoate + CoA <=> AMP + Diphosphate + 2-Succinylbenzoyl-CoA (R04030, EC 6.2.1.26). Catalysed by o-succinylbenzoate---CoA ligase: menE (ECDH1ME8569_2197).
(6) 2-Succinylbenzoyl-CoA => 1,4-Dihydroxy-2-naphthoyl-CoA. 2-Succinylbenzoyl-CoA <=> 1,4-Dihydroxy-2-naphthoyl-CoA + H2O (R07263, EC 4.1.3.36). Catalysed by naphthoate synthase: menB (ECDH1ME8569_2199).
(7) 1,4-Dihydroxy-2-naphthoyl-CoA => 1,4-Dihydroxy-2-naphthoate. 1,4-Dihydroxy-2-naphthoyl-CoA + H2O <=> 1,4-Dihydroxy-2-naphthoate + CoA (R07262, EC 3.1.2.28). Catalysed by 1,4-dihydroxy-2-naphthoyl-CoA hydrolase: ydiI (ECDH1ME8569_1630).
(8) 1,4-Dihydroxy-2-naphthoate + all-trans-Polyprenyl diphosphate => Demethylmenaquinol. all-trans-Polyprenyl diphosphate + 1,4-Dihydroxy-2-naphthoate <=> Demethylmenaquinol + Diphosphate + CO2 (R10757, EC 2.5.1.74). Catalysed by 1,4-dihydroxy-2-naphthoate polyprenyltransferase: menA (ECDH1ME8569_3799).
(9) Demethylmenaquinol => Menaquinol. Demethylmenaquinol + S-Adenosyl-L-methionine <=> Menaquinol + S-Adenosyl-L-homocysteine (R09736, EC 2.1.1.163). Catalysed by demethylmenaquinone methyltransferase / 2-methoxy-6-polyprenyl-1,4-benzoquinol methylase: ubiE (ECDH1ME8569_3712).

[Ubiquinone biosynthesis, prokaryotes, chorismate (+ polyprenyl-PP) => ubiquinol (module M00117, complete in this genome)]
(1) Chorismate <=> 4-Hydroxybenzoate. 4-Hydroxybenzoate + Pyruvate <=> Chorismate (R01302, EC 4.1.3.40). Catalysed by chorismate lyase: ubiC (ECDH1ME8569_3896).
(2) 4-Hydroxybenzoate + all-trans-Polyprenyl diphosphate => 4-Hydroxy-3-polyprenylbenzoate. all-trans-Polyprenyl diphosphate + 4-Hydroxybenzoate <=> 4-Hydroxy-3-polyprenylbenzoate + Diphosphate (R05000, EC 2.5.1.39). Catalysed by 4-hydroxybenzoate polyprenyltransferase: ubiA (ECDH1ME8569_3897).
(3) 4-Hydroxy-3-polyprenylbenzoate => 2-Polyprenylphenol. 2-Polyprenylphenol + CO2 <=> 4-Hydroxy-3-polyprenylbenzoate (R04985, EC 4.1.1.98). Catalysed by 4-hydroxy-3-polyprenylbenzoate decarboxylase: ubiD (ECDH1ME8569_3720); flavin prenyltransferase: ubiX (ECDH1ME8569_2249).
(4) 2-Polyprenylphenol => 2-Polyprenyl-6-hydroxyphenol. 2-Polyprenylphenol + NADPH + H+ + Oxygen <=> 2-Polyprenyl-6-hydroxyphenol + NADP+ + H2O (R08768, EC 1.14.13.240). Catalysed by 2-polyprenylphenol 6-hydroxylase: visC (ECDH1ME8569_2808).
(5) 2-Polyprenyl-6-hydroxyphenol => 2-Polyprenyl-6-methoxyphenol. 2-Polyprenyl-6-hydroxyphenol + S-Adenosyl-L-methionine <=> 2-Polyprenyl-6-methoxyphenol + S-Adenosyl-L-homocysteine (R08769, EC 2.1.1.222). Catalysed by 2-polyprenyl-6-hydroxyphenyl methylase / 3-demethylubiquinone-9 3-methyltransferase: ubiG (ECDH1ME8569_2167).
(6) 2-Polyprenyl-6-methoxyphenol => 2-Methoxy-6-all-trans-polyprenyl-1,4-benzoquinol. 2-Polyprenyl-6-methoxyphenol + Oxygen <=> 2-Methoxy-6-all-trans-polyprenyl-1,4-benzoquinol + H2O (R12658, EC 1.14.13.-). Catalysed by 2-octaprenyl-6-methoxyphenol hydroxylase: ubiH (ECDH1ME8569_2809).
(7) 2-Methoxy-6-all-trans-polyprenyl-1,4-benzoquinol => 5-Methoxy-2-methyl-3-(all-trans-polyprenyl)benzene-1,4-diol. S-Adenosyl-L-methionine + 2-Methoxy-6-all-trans-polyprenyl-1,4-benzoquinol <=> S-Adenosyl-L-homocysteine + 5-Methoxy-2-methyl-3-(all-trans-polyprenyl)benzene-1,4-diol (R09737, EC 2.1.1.201). Catalysed by demethylmenaquinone methyltransferase / 2-methoxy-6-polyprenyl-1,4-benzoquinol methylase: ubiE.
(8) 5-Methoxy-2-methyl-3-(all-trans-polyprenyl)benzene-1,4-diol => 3-Demethylubiquinol. 5-Methoxy-2-methyl-3-(all-trans-polyprenyl)benzene-1,4-diol + Reduced acceptor + Oxygen <=> 3-Demethylubiquinol + Acceptor + H2O (R12067, EC 1.14.99.60). Catalysed by 3-demethoxyubiquinol 3-hydroxylase: ubiF (ECDH1ME8569_0631).
(9) 3-Demethylubiquinol => Ubiquinol. S-Adenosyl-L-methionine + 3-Demethylubiquinol <=> S-Adenosyl-L-homocysteine + Ubiquinol (R12657, EC 2.1.1.64). Catalysed by 2-polyprenyl-6-hydroxyphenyl methylase / 3-demethylubiquinone-9 3-methyltransferase: ubiG.

[Tetrahydrofolate biosynthesis, GTP => THF (module M00126, complete in this genome)]
(1) GTP => Formamidopyrimidine nucleoside triphosphate. GTP + H2O <=> Formamidopyrimidine nucleoside triphosphate (R00428, EC 3.5.4.16). Catalysed by GTP cyclohydrolase IA: folE (ECDH1ME8569_2089).
(2) Formamidopyrimidine nucleoside triphosphate => 2,5-Diaminopyrimidine nucleoside triphosphate. Formamidopyrimidine nucleoside triphosphate + H2O <=> 2,5-Diaminopyrimidine nucleoside triphosphate + Formate (R05046, EC 3.5.4.16). Catalysed by GTP cyclohydrolase IA: folE.
(3) 2,5-Diaminopyrimidine nucleoside triphosphate <=> 2,5-Diamino-6-(5'-triphosphoryl-3',4'-trihydroxy-2'-oxopentyl)-amino-4-oxopyrimidine (R05048, EC 3.5.4.16). Catalysed by GTP cyclohydrolase IA: folE.
(4) 2,5-Diamino-6-(5'-triphosphoryl-3',4'-trihydroxy-2'-oxopentyl)-amino-4-oxopyrimidine => 7,8-Dihydroneopterin 3'-triphosphate. 7,8-Dihydroneopterin 3'-triphosphate + H2O <=> 2,5-Diamino-6-(5'-triphosphoryl-3',4'-trihydroxy-2'-oxopentyl)-amino-4-oxopyrimidine (R04639, EC 3.5.4.16). Catalysed by GTP cyclohydrolase IA: folE.
(5) 7,8-Dihydroneopterin 3'-triphosphate => Dihydroneopterin phosphate. 7,8-Dihydroneopterin 3'-triphosphate + H2O <=> Dihydroneopterin phosphate + Diphosphate (R04638, EC 3.6.1.67). Catalysed by dihydroneopterin triphosphate diphosphatase: nudB (ECDH1ME8569_1811).
(6) Dihydroneopterin phosphate => 7,8-Dihydroneopterin. Reaction R04621. No gene is listed for this step.
- Alternative to steps 5-6: 7,8-Dihydroneopterin 3'-triphosphate => 7,8-Dihydroneopterin. 7,8-Dihydroneopterin 3'-triphosphate + 3 H2O <=> 7,8-Dihydroneopterin + 3 Orthophosphate (R04620, EC 3.1.3.1). Catalysed by alkaline phosphatase: phoA (ECDH1ME8569_0369).
(7) 7,8-Dihydroneopterin => 6-(Hydroxymethyl)-7,8-dihydropterin. 7,8-Dihydroneopterin <=> Glycolaldehyde + 6-(Hydroxymethyl)-7,8-dihydropterin (R03504, EC 4.1.2.25). Catalysed by 7,8-dihydroneopterin aldolase/epimerase/oxygenase: folB (ECDH1ME8569_2955).
(8) 6-(Hydroxymethyl)-7,8-dihydropterin => 6-Hydroxymethyl-7,8-dihydropterin diphosphate. ATP + 6-(Hydroxymethyl)-7,8-dihydropterin <=> AMP + 6-Hydroxymethyl-7,8-dihydropterin diphosphate (R03503, EC 2.7.6.3). Catalysed by 2-amino-4-hydroxy-6-hydroxymethyldihydropteridine diphosphokinase: folK (ECDH1ME8569_0136).
(9) From the product of step 7: 6-(Hydroxymethyl)-7,8-dihydropterin => Dihydropteroate. 6-(Hydroxymethyl)-7,8-dihydropterin + 4-Aminobenzoate <=> Dihydropteroate + H2O (R03066, EC 2.5.1.15). Catalysed by dihydropteroate synthase: folP (ECDH1ME8569_3066).
(10) From the product of step 8: 6-Hydroxymethyl-7,8-dihydropterin diphosphate => Dihydropteroate. 6-Hydroxymethyl-7,8-dihydropterin diphosphate + 4-Aminobenzoate <=> Diphosphate + Dihydropteroate (R03067, EC 2.5.1.15). Catalysed by dihydropteroate synthase: folP.
(11) Dihydropteroate => Dihydrofolate. ATP + Dihydropteroate + L-Glutamate <=> ADP + Orthophosphate + Dihydrofolate (R02237, EC 6.3.2.12, 6.3.2.17). Catalysed by dihydrofolate synthase / folylpolyglutamate synthase: folC (ECDH1ME8569_2253).
(12) Dihydrofolate <=> Tetrahydrofolate. Tetrahydrofolate + NAD+ <=> Dihydrofolate + NADH + H+ (R00936, EC 1.5.1.3). Catalysed by dihydrofolate reductase: folA (ECDH1ME8569_0047). Alternatively: Tetrahydrofolate + NADP+ <=> Dihydrofolate + NADPH + H+ (R00939, EC 1.5.1.3). Catalysed by dihydrofolate reductase: folA.

[Thiamine biosynthesis, prokaryotes, AIR (+ DXP/tyrosine) => TMP/TPP (module M00127, complete in this genome)]
(1) Sulfur-carrier protein => Adenylyl-[sulfur-carrier protein]. Sulfur-carrier protein + ATP <=> Adenylyl-[sulfur-carrier protein] + Diphosphate (R07459, EC 2.7.7.73). Catalysed by sulfur carrier protein ThiS adenylyltransferase: thiF (ECDH1ME8569_3852).
(2) Adenylyl-[sulfur-carrier protein] => Thiocarboxy-[sulfur-carrier protein]. [Enzyme]-S-sulfanylcysteine + Adenylyl-[sulfur-carrier protein] + Reduced acceptor <=> AMP + Thiocarboxy-[sulfur-carrier protein] + [Enzyme]-cysteine + Acceptor (R07461, EC 2.8.1.4). Catalysed by tRNA uracil 4-sulfurtransferase: thiI (ECDH1ME8569_0408).
(3) New starting compound: L-Tyrosine => Iminoglycine. L-Tyrosine + S-Adenosyl-L-methionine + Reduced acceptor <=> Iminoglycine + 4-Cresol + 5'-Deoxyadenosine + L-Methionine + Acceptor (R10246, EC 4.1.99.19). Catalysed by 2-iminoacetate synthase: thiH (ECDH1ME8569_3849).
(4) 1-Deoxy-D-xylulose 5-phosphate + Iminoglycine + Thiocarboxy-[sulfur-carrier protein] => 2-[(2R,5Z)-2-Carboxy-4-methylthiazol-5(2H)-ylidene]ethyl phosphate. 1-Deoxy-D-xylulose 5-phosphate + Iminoglycine + Thiocarboxy-[sulfur-carrier protein] <=> 2-[(2R,5Z)-2-Carboxy-4-methylthiazol-5(2H)-ylidene]ethyl phosphate + Sulfur-carrier protein + 2 H2O (R10247, EC 2.8.1.10). Catalysed by thiazole synthase: thiG (ECDH1ME8569_3850).
(5) 2-[(2R,5Z)-2-Carboxy-4-methylthiazol-5(2H)-ylidene]ethyl phosphate => 2-(2-Carboxy-4-methylthiazol-5-yl)ethyl phosphate. Reaction R09977. No gene is listed for this step.
(6) New starting compound: Aminoimidazole ribotide => 4-Amino-2-methyl-5-(phosphooxymethyl)pyrimidine. Aminoimidazole ribotide + S-Adenosyl-L-methionine <=> 4-Amino-2-methyl-5-(phosphooxymethyl)pyrimidine + 5'-Deoxyadenosine + L-Methionine + Formate + CO (R03472, EC 4.1.99.17). Catalysed by phosphomethylpyrimidine synthase: thiC (ECDH1ME8569_3854).
(7) 4-Amino-2-methyl-5-(phosphooxymethyl)pyrimidine => 4-Amino-5-hydroxymethyl-2-methylpyrimidine diphosphate. ATP + 4-Amino-2-methyl-5-(phosphooxymethyl)pyrimidine <=> ADP + 4-Amino-5-hydroxymethyl-2-methylpyrimidine diphosphate (R04509, EC 2.7.4.7). Catalysed by hydroxymethylpyrimidine/phosphomethylpyrimidine kinase: thiD (ECDH1ME8569_2037).
(8) 4-Amino-5-hydroxymethyl-2-methylpyrimidine diphosphate + 2-(2-Carboxy-4-methylthiazol-5-yl)ethyl phosphate => Thiamin monophosphate. 4-Amino-5-hydroxymethyl-2-methylpyrimidine diphosphate + 2-(2-Carboxy-4-methylthiazol-5-yl)ethyl phosphate <=> Thiamin monophosphate + Diphosphate + CO2 (R10712, EC 2.5.1.3). Catalysed by thiamine-phosphate pyrophosphorylase: thiE (ECDH1ME8569_3853).
(9) Thiamin monophosphate => Thiamin diphosphate. ATP + Thiamin monophosphate <=> ADP + Thiamin diphosphate (R00617, EC 2.7.4.16). Catalysed by thiamine-monophosphate kinase: thiL (ECDH1ME8569_0402).

[Siroheme biosynthesis, glutamyl-tRNA => siroheme (module M00846, complete in this genome)]
(1) L-Glutamyl-tRNA(Glu) => (S)-4-Amino-5-oxopentanoate. Reaction R04109 (hemA), as in step 2 of module M00121.
(2) (S)-4-Amino-5-oxopentanoate => 5-Aminolevulinate. Reaction R02272 (hemL), as in step 3 of module M00121.
(3) 5-Aminolevulinate => Porphobilinogen. Reaction R00036 (hemB), as in step 4 of module M00121.
(4) Porphobilinogen => Hydroxymethylbilane. Reaction R00084 (hemC), as in step 5 of module M00121.
(5) Hydroxymethylbilane => Uroporphyrinogen III. Reaction R03165 (hemD), as in step 6 of module M00121.
(6) Uroporphyrinogen III => Precorrin 2. 2 S-Adenosyl-L-methionine + Uroporphyrinogen III <=> 2 S-Adenosyl-L-homocysteine + Precorrin 2 (R03194, EC 2.1.1.107). Catalysed by uroporphyrin-III C-methyltransferase / precorrin-2 dehydrogenase / sirohydrochlorin ferrochelatase: cysG (ECDH1ME8569_3248); uroporphyrin-III C-methyltransferase: hemX (ECDH1ME8569_3682).
(7) Precorrin 2 => Sirohydrochlorin. Precorrin 2 + NAD+ <=> Sirohydrochlorin + NADH + H+ (R03947, EC 1.3.1.76). Catalysed by uroporphyrin-III C-methyltransferase / precorrin-2 dehydrogenase / sirohydrochlorin ferrochelatase: cysG.
(8) Sirohydrochlorin => Siroheme. Siroheme + 2 H+ <=> Fe2+ + Sirohydrochlorin (R02864, EC 4.99.1.4). Catalysed by uroporphyrin-III C-methyltransferase / precorrin-2 dehydrogenase / sirohydrochlorin ferrochelatase: cysG.

[Ubiquinone biosynthesis, O2-independent, prokaryotes, chorismate (+ polyprenyl-PP) => ubiquinol (module M00989, complete in this genome)]
(1) Chorismate <=> 4-Hydroxybenzoate. Reaction R01302 (ubiC), as in step 1 of module M00117.
(2) 4-Hydroxybenzoate + all-trans-Polyprenyl diphosphate => 4-Hydroxy-3-polyprenylbenzoate. Reaction R05000 (ubiA), as in step 2 of module M00117.
(3) 4-Hydroxy-3-polyprenylbenzoate => 2-Polyprenylphenol. Reaction R04985 (ubiD, ubiX), as in step 3 of module M00117.
(4) 2-Polyprenylphenol => 2-Polyprenyl-6-hydroxyphenol. 2-Polyprenylphenol + Prephenate + Acceptor <=> 2-Polyprenyl-6-hydroxyphenol + Phenylpyruvate + CO2 + Reduced acceptor (R13439, EC 1.97.1.15). Catalysed by 2-(all-trans-polyprenyl)phenol 6-hydroxylase (prephenate) UbiU: yhbU (ECDH1ME8569_3049); 2-(all-trans-polyprenyl)phenol 6-hydroxylase (prephenate) UbiV: yhbV (ECDH1ME8569_3050).
(5) 2-Polyprenyl-6-hydroxyphenol => 2-Polyprenyl-6-methoxyphenol. Reaction R08769 (ubiG), as in step 5 of module M00117.
(6) 2-Polyprenyl-6-methoxyphenol => 2-Methoxy-6-all-trans-polyprenyl-1,4-benzoquinol. 2-Polyprenyl-6-methoxyphenol + Prephenate + Acceptor <=> 2-Methoxy-6-all-trans-polyprenyl-1,4-benzoquinol + Phenylpyruvate + CO2 + Reduced acceptor (R13440, EC 1.97.1.15). Catalysed by 2-(all-trans-polyprenyl)phenol 6-hydroxylase (prephenate) UbiU: yhbU; 2-(all-trans-polyprenyl)phenol 6-hydroxylase (prephenate) UbiV: yhbV.
(7) 2-Methoxy-6-all-trans-polyprenyl-1,4-benzoquinol => 5-Methoxy-2-methyl-3-(all-trans-polyprenyl)benzene-1,4-diol. Reaction R09737 (ubiE), as in step 7 of module M00117.
(8) 5-Methoxy-2-methyl-3-(all-trans-polyprenyl)benzene-1,4-diol => 3-Demethylubiquinol. 5-Methoxy-2-methyl-3-(all-trans-polyprenyl)benzene-1,4-diol + Prephenate + Acceptor <=> 3-Demethylubiquinol + Phenylpyruvate + CO2 + Reduced acceptor (R13441, EC 1.97.1.15). Catalysed by 2-(all-trans-polyprenyl)phenol 6-hydroxylase (prephenate) UbiU: yhbU; 2-(all-trans-polyprenyl)phenol 6-hydroxylase (prephenate) UbiV: yhbV.
(9) 3-Demethylubiquinol => Ubiquinol. Reaction R12657 (ubiG), as in step 9 of module M00117.

[Pyridoxal phosphate biosynthesis, erythrose-4P => pyridoxal-P (module M00124, complete in this genome)]
(1) D-Erythrose 4-phosphate <=> 4-Phospho-D-erythronate. D-Erythrose 4-phosphate + NAD+ + H2O <=> 4-Phospho-D-erythronate + NADH + H+ (R01825, EC 1.2.1.72). Catalysed by D-erythrose 4-phosphate dehydrogenase: epd (ECDH1ME8569_2828).
(2) 4-Phospho-D-erythronate <=> 2-Oxo-3-hydroxy-4-phosphobutanoate. 4-Phospho-D-erythronate + NAD+ <=> 2-Oxo-3-hydroxy-4-phosphobutanoate + NADH + H+ (R04210, EC 1.1.1.290). Catalysed by erythronate-4-phosphate dehydrogenase: pdxB (ECDH1ME8569_2258).
